gondoate biosynthesis (anaerobic) in Enterococcus faecalis
Subsystem of KB1 (AGStecher/OMM12-Resource), a genome-scale metabolic model of Enterococcus faecalis. It holds 45 reactions and 8 genes.

1. Dodecanoyl-[acyl-carrier protein]:malonyl-CoA C-acyltransferase(decarboxylating, oxoacyl- and enoyl-reducing) (rxn05324_c0), EC 1.3.1.9
   H+ + NADH + (2E)-Dodecenoyl-[acp] → NAD + Dodecanoyl-ACP  (cytosol)
   Genes: QQR11284_1 or QQR11360_1 or QQR12980_1
   KEGG R04724; MetaNetX MNXR109080

2. dodecanoyl-[acyl-carrier-protein]:malonyl-[acyl-carrier-protein] C-acyltransferase (decarboxylating) (rxn05345_c0), EC 2.3.1.180
   H+ + Dodecanoyl-ACP + Malonyl-acyl-carrierprotein- → CO2 + 3-oxotetradecanoyl-acp + ACP  (cytosol)
   Genes: QQR11098_1 or QQR11103_1 or QQR11284_1 or QQR11360_1 or QQR12979_1
   KEGG R04726; MetaNetX MNXR109082

3. (3R)-3-Hydroxybutanoyl-[acyl-carrier-protein] hydro-lyase (rxn05329_c0), EC 4.2.1.59, 4.2.1.58, 4.2.1.60, 4.2.1.61
   (R)-3-Hydroxybutanoyl-[acyl-carrier protein] → H2O + But-2-enoyl-[acyl-carrier protein]  (cytosol)
   Genes: QQR11105_1 or QQR12978_1
   KEGG R04428; MetaNetX MNXR94886

4. Butyryl-[acyl-carrier protein]:malonyl-CoA C-acyltransferase(decarboxylating, oxoacyl- and enoyl-reducing) (rxn05322_c0), EC 1.3.1.9
   H+ + NADH + But-2-enoyl-[acyl-carrier protein] → NAD + Butyryl-ACP  (cytosol)
   Genes: QQR11284_1 or QQR11360_1 or QQR12980_1
   KEGG R04429; MetaNetX MNXR108883

5. butyryl-[acyl-carrier protein]:malonyl-[acyl-carrier-protein] C-acyltransferase (decarboxylating) (rxn05346_c0), EC 2.3.1.180
   H+ + Butyryl-ACP + Malonyl-acyl-carrierprotein- → CO2 + 3-Oxohexanoyl-[acp] + ACP  (cytosol)
   Genes: QQR11098_1 or QQR11103_1 or QQR11284_1 or QQR11360_1 or QQR12979_1
   KEGG R04952; MetaNetX MNXR109245

6. 3-hydroxyacyl-[acyl-carrier-protein] dehydratase (n-C4:0) (rxn07981_c0), EC 4.2.1.59, 4.2.1.58, 4.2.1.60, 4.2.1.61
   (R)-3-Hydroxyacyl-[acyl-carrier protein] ⇌ H2O + But-2-enoyl-[acyl-carrier protein]  (cytosol)
   Genes: QQR11105_1 or QQR12978_1

7. (3R)-3-Hydroxybutanoyl-[acyl-carrier-protein] hydro-lyase (rxn05330_c0), EC 4.2.1.59, 4.2.1.58, 4.2.1.60, 4.2.1.61
   D-3-Hydroxyhexanoyl-[acp] ⇌ H2O + (2E)-Hexenoyl-[acp]  (cytosol)
   Genes: QQR11105_1 or QQR11284_1 or QQR11360_1 or QQR12978_1
   KEGG R04954; MetaNetX MNXR94887

8. Hexanoyl-[acyl-carrier protein]:malonyl-CoA C-acyltransferase(decarboxylating, oxoacyl- and enoyl-reducing) (rxn05326_c0), EC 1.3.1.9
   H+ + NADH + (2E)-Hexenoyl-[acp] → NAD + Hexanoyl-ACP  (cytosol)
   Genes: QQR11284_1 or QQR11360_1 or QQR12980_1
   KEGG R04955; MetaNetX MNXR109246

9. hexanoyl-[acyl-carrier protein]:malonyl-[acyl-carrier-protein] C-acyltransferase (decarboxylating) (rxn05350_c0), EC 2.3.1.180
   H+ + Hexanoyl-ACP + Malonyl-acyl-carrierprotein- → CO2 + 3-oxooctanoyl-acp + ACP  (cytosol)
   Genes: QQR11098_1 or QQR11103_1 or QQR11284_1 or QQR11360_1 or QQR12979_1
   KEGG R04957; MetaNetX MNXR109248

10. (3R)-3-Hydroxypalmitoyl-[acyl-carrier-protein] hydro-lyase (rxn05332_c0), EC 4.2.1.59, 4.2.1.58, 4.2.1.60, 4.2.1.61
   R-3-hydroxypalmitoyl-acyl-carrierprotein- ⇌ H2O + (2E)-Hexadecenoyl-[acp]  (cytosol)
   Genes: QQR11105_1 or QQR11284_1 or QQR11360_1 or QQR12978_1
   KEGG R04544; MetaNetX MNXR94881

11. Hexadecanoyl-[acyl-carrier protein]:malonyl-CoA C-acyltransferase(decarboxylating, oxoacyl- and enoyl-reducing) (rxn05328_c0), EC 1.3.1.9
   H+ + NADH + (2E)-Hexadecenoyl-[acp] → NAD + hexadecanoyl-acp  (cytosol)
   Genes: QQR11284_1 or QQR11360_1 or QQR12980_1
   KEGG R04969; MetaNetX MNXR109258

12. trans hexadecenoyl-[acp] reductase (rxn08392_c0), EC 1.3.1.9
   H+ + NADH + (2E)-Hexadecenoyl-[acp] → NAD + Palmitoyl-ACP  (cytosol)
   Genes: QQR12980_1

13. 3-oxoacyl-[acyl-carrier-protein] synthase (n-C18:0) (rxn08001_c0), EC 2.3.1.179, 2.3.1.41
   H+ + Malonyl-acyl-carrierprotein- + Palmitoyl-ACP → CO2 + ACP + 3-Oxooctadecanoyl-[acyl-carrier protein]  (cytosol)
   Genes: QQR11103_1 or QQR12979_1

14. (3R)-3-Hydroxybutanoyl-[acyl-carrier-protein] hydro-lyase (rxn05333_c0), EC 4.2.1.59, 4.2.1.58, 4.2.1.60, 4.2.1.61
   (R)-3-Hydroxydecanoyl-[acyl-carrier protein] ⇌ H2O + (2E)-Decenoyl-[acp]  (cytosol)
   Genes: QQR11105_1 or QQR11284_1 or QQR11360_1 or QQR12978_1
   KEGG R04535; MetaNetX MNXR94876

15. Decanoyl-[acyl-carrier protein]:malonyl-CoA C-acyltransferase(decarboxylating, oxoacyl- and enoyl-reducing) (rxn05327_c0), EC 1.3.1.9
   H+ + NADH + (2E)-Decenoyl-[acp] → NAD + Decanoyl-ACP  (cytosol)
   Genes: QQR11284_1 or QQR11360_1 or QQR12980_1
   KEGG R04961; MetaNetX MNXR109252

16. Decanoyl-[acyl-carrier protein]:malonyl-[acyl-carrier-protein] C-acyltransferase (decarboxylating) (rxn05348_c0), EC 2.3.1.180
   H+ + Decanoyl-ACP + Malonyl-acyl-carrierprotein- → CO2 + 3-oxododecanoyl-acp + ACP  (cytosol)
   Genes: QQR11098_1 or QQR11103_1 or QQR11284_1 or QQR11360_1 or QQR12979_1
   KEGG R04963; MetaNetX MNXR109254

17. (3R)-3-Hydroxybutanoyl-[acyl-carrier-protein] hydro-lyase (rxn05334_c0), EC 4.2.1.59, 4.2.1.58, 4.2.1.60, 4.2.1.61
   (R)-3-Hydroxyoctanoyl-[acyl-carrier protein] → H2O + (2E)-Octenoyl-[acp]  (cytosol)
   Genes: QQR11105_1 or QQR11284_1 or QQR11360_1 or QQR12978_1
   KEGG R04537; MetaNetX MNXR94888

18. Octanoyl-[acyl-carrier protein]:malonyl-CoA C-acyltransferase(decarboxylating, oxoacyl- and enoyl-reducing) (rxn05325_c0), EC 1.3.1.9
   H+ + NADH + (2E)-Octenoyl-[acp] → NAD + Octanoyl-ACP  (cytosol)
   Genes: QQR11284_1 or QQR11360_1 or QQR12980_1
   KEGG R04958; MetaNetX MNXR109249

19. Octanoyl-[acyl-carrier protein]:malonyl-[acyl-carrier-protein] C-acyltransferase (decarboxylating) (rxn05343_c0), EC 2.3.1.180
   H+ + Octanoyl-ACP + Malonyl-acyl-carrierprotein- → CO2 + 3-oxodecanoyl-acp + ACP  (cytosol)
   Genes: QQR11098_1 or QQR11103_1 or QQR11284_1 or QQR11360_1 or QQR12979_1
   KEGG R04960; MetaNetX MNXR109251

20. (3R)-3-Hydroxypalmitoyl-[acyl-carrier-protein] hydro-lyase (rxn05335_c0), EC 4.2.1.59, 4.2.1.58, 4.2.1.60, 4.2.1.61
   HMA ⇌ H2O + (2E)-Tetradecenoyl-[acp]  (cytosol)
   Genes: QQR11105_1 or QQR11284_1 or QQR11360_1 or QQR12978_1
   KEGG R04568; MetaNetX MNXR94879

21. Tetradecanoyl-[acyl-carrier protein]:malonyl-CoA C-acyltransferase(decarboxylating, oxoacyl- and enoyl-reducing) (rxn05323_c0), EC 1.3.1.9
   H+ + NADH + (2E)-Tetradecenoyl-[acp] → NAD + Myristoyl-ACP  (cytosol)
   Genes: QQR11284_1 or QQR11360_1 or QQR12980_1
   KEGG R04966; MetaNetX MNXR109255

22. Tetradecanoyl-[acyl-carrier protein]:malonyl-[acyl-carrier-protein] C-acyltransferase (decarboxylating) (rxn05344_c0), EC 2.3.1.180
   H+ + Myristoyl-ACP + Malonyl-acyl-carrierprotein- → CO2 + 3-oxohexadecanoyl-acp + ACP  (cytosol)
   Genes: QQR11098_1 or QQR11103_1 or QQR11284_1 or QQR11360_1 or QQR12979_1
   KEGG R04968; MetaNetX MNXR109257

23. acyl-[acyl-carrier-protein]:NAD+ oxidoreductase (rxn05994_c0), EC 1.3.1.9
   H+ + NADH + trans-2,3-Dehydroacyl-[acyl-carrier protein] → NAD + Acyl-[acyl-carrier protein]  (cytosol)
   Genes: QQR12980_1
   KEGG R01403; MetaNetX MNXR106970

24. (3R)-3-Hydroxypalmitoyl-[acyl-carrier protein] hydro-lyase (rxn06698_c0), EC 4.2.1.59, 4.2.1.58, 4.2.1.60, 4.2.1.61
   R-3-hydroxypalmitoyl-acyl-carrierprotein- ⇌ H2O + 2-Hexadecenoyl-[acyl-carrier protein]  (cytosol)
   Genes: QQR11105_1 or QQR12978_1

25. rxn07579 (rxn07579_c0), EC 1.3.1.9
   H+ + NADH + (2E)-Octadecenoyl-[acp] → NAD + Stearoyl-[acyl-carrier protein]  (cytosol)
   Genes: QQR12980_1
   KEGG R07765; MetaNetX MNXR111353

26. 3-hydroxyacyl-[acyl-carrier-protein] dehydratase (n-C12:1) (rxn07976_c0), EC 4.2.1.59, 4.2.1.58, 4.2.1.60, 4.2.1.61
   (R)-3-hydroxy-cis-dodec-5-enoyl-[acyl-carrier protein] → H2O + trans-3-cis-5-dodecenoyl-[acyl-carrier protein]  (cytosol)
   Genes: QQR11105_1 or QQR12978_1

27. enoyl-[acyl-carrier-protein] reductase (NADH) (n-C12:1) (rxn08386_c0), EC 1.3.1.9
   H+ + NADH + trans-3-cis-5-dodecenoyl-[acyl-carrier protein] ⇌ NAD + cis-dodec-5-enoyl-[acyl-carrier protein]  (cytosol)
   Genes: QQR12980_1

28. 3-oxoacyl-[acyl-carrier-protein] synthase (n-C14:1) (rxn07998_c0), EC 2.3.1.179, 2.3.1.41
   H+ + Malonyl-acyl-carrierprotein- + cis-dodec-5-enoyl-[acyl-carrier protein] → CO2 + ACP + 3-oxo-cis-myristol-7-eoyl-[acyl-carrier protein]  (cytosol)
   Genes: QQR11103_1 or QQR12979_1

29. 3-hydroxyacyl-[acyl-carrier-protein] dehydratase (n-C14:1) (rxn07977_c0), EC 4.2.1.59, 4.2.1.58, 4.2.1.60, 4.2.1.61
   (R)-3-hydroxy-cis-myristol-7-eoyl-[acyl-carrier protein] → H2O + trans-3-cis-7-myristoleoyl-[acyl-carrier protein]  (cytosol)
   Genes: QQR11105_1 or QQR12978_1

30. enoyl-[acyl-carrier-protein] reductase (NADH) (n-C14:1) (rxn08390_c0), EC 1.3.1.9
   H+ + NADH + trans-3-cis-7-myristoleoyl-[acyl-carrier protein] ⇌ NAD + Tetradecenoyl-ACP  (cytosol)
   Genes: QQR12980_1

31. 3-oxoacyl-[acyl-carrier-protein] synthase (n-C16:1) (rxn08000_c0), EC 2.3.1.179, 2.3.1.41
   H+ + Malonyl-acyl-carrierprotein- + Tetradecenoyl-ACP → CO2 + ACP + 3-oxo-cis-palm-9-eoyl-[acyl-carrier protein]  (cytosol)
   Genes: QQR11103_1 or QQR12979_1

32. 3-hydroxyacyl-[acyl-carrier-protein] dehydratase (n-C16:1) (rxn07978_c0), EC 4.2.1.59, 4.2.1.58, 4.2.1.60, 4.2.1.61
   (R)-3-hydroxy-cis-palm-9-eoyl-[acyl-carrier protein] → H2O + trans-3-cis-9-palmitoleoyl-[acyl-carrier protein]  (cytosol)
   Genes: QQR11105_1 or QQR12978_1

33. enoyl-[acyl-carrier-protein] reductase (NADH) (n-C16:1) (rxn08394_c0), EC 1.3.1.9
   H+ + NADH + trans-3-cis-9-palmitoleoyl-[acyl-carrier protein] ⇌ NAD + Hexadecenoyl-ACP  (cytosol)
   Genes: QQR12980_1

34. 3-oxoacyl-[acyl-carrier-protein] synthase (n-C18:1) (rxn08002_c0), EC 2.3.1.179, 2.3.1.41
   H+ + Malonyl-acyl-carrierprotein- + Hexadecenoyl-ACP → CO2 + ACP + 3-oxo-cis-vacc-11-enoyl-[acyl-carrier protein]  (cytosol)
   Genes: QQR11103_1 or QQR12979_1

35. 3-hydroxyacyl-[acyl-carrier-protein] dehydratase (n-C18:0) (rxn07979_c0), EC 4.2.1.59, 4.2.1.58, 4.2.1.60, 4.2.1.61
   R-3-Hydroxyoctadecanoyl-acyl-carrierprotein- → H2O + trans-octadec-2-enoyl-[acyl-carrier protein]  (cytosol)
   Genes: QQR11105_1 or QQR12978_1
   KEGG R07764; MetaNetX MNXR94883

36. 3-hydroxyacyl-[acyl-carrier-protein] dehydratase (n-C18:1) (rxn07980_c0), EC 4.2.1.59, 4.2.1.58, 4.2.1.60, 4.2.1.61
   (R)-3-hydroxy-cis-vacc-11-enoyl-[acyl-carrier protein] → H2O + trans-3-cis-11-vacceoyl-[acyl-carrier protein]  (cytosol)
   Genes: QQR11105_1 or QQR12978_1

37. enoyl-[acyl-carrier-protein] reductase (NADH) (n-C18:1) (rxn08398_c0), EC 1.3.1.9
   H+ + NADH + trans-3-cis-11-vacceoyl-[acyl-carrier protein] ⇌ NAD + Octadecenoyl-ACP  (cytosol)
   Genes: QQR12980_1

38. 3-oxoacyl-[acyl-carrier-protein] synthase (n-C12:1) (rxn07997_c0), EC 2.3.1.179, 2.3.1.41
   H+ + Malonyl-acyl-carrierprotein- + cis-dec-3-enoyl-[acyl-carrier protein] → CO2 + ACP + 3-oxo-cis-dodec-5-enoyl-[acyl-carrier protein]  (cytosol)
   Genes: QQR11103_1 or QQR12979_1

39. b-ketoacyl synthetase (Iso-C14:0) (rxn13667_c0), EC 2.3.1.179, 2.3.1.41
   12 H+ + 8 NADPH + 4 Malonyl-acyl-carrierprotein- + Iso-C6:0 ACP → 4 H2O + 4 CO2 + 8 NADP + 4 ACP + Iso-C14:0 ACP  (cytosol)
   Genes: QQR11103_1 or QQR12979_1

40. b-ketoacyl synthetase (Iso-C15:0) (rxn13668_c0), EC 2.3.1.179, 2.3.1.41
   12 H+ + 8 NADPH + 4 Malonyl-acyl-carrierprotein- + Iso-C7:0 ACP → 4 H2O + 4 CO2 + 8 NADP + 4 ACP + iso-C15:0 ACP  (cytosol)
   Genes: QQR11103_1 or QQR12979_1

41. b-ketoacyl synthetase (C15:0) (rxn13669_c0), EC 2.3.1.179, 2.3.1.41
   15 H+ + 10 NADPH + 5 Malonyl-acyl-carrierprotein- + Fatty Acid (n-C5:0 ACP) → 5 H2O + 5 CO2 + 10 NADP + 5 ACP + pentadecanoyl-ACP (n-C15:0ACP)  (cytosol)
   Genes: QQR11103_1 or QQR12979_1

42. b-ketoacyl synthetase (Iso-C16:0) (rxn13671_c0), EC 2.3.1.179, 2.3.1.41
   15 H+ + 10 NADPH + 5 Malonyl-acyl-carrierprotein- + Iso-C6:0 ACP → 5 H2O + 5 CO2 + 10 NADP + 5 ACP + Iso-C16:0 ACP  (cytosol)
   Genes: QQR11103_1 or QQR12979_1

43. b-ketoacyl synthetase (C17:0) (rxn13673_c0), EC 2.3.1.179, 2.3.1.41
   18 H+ + 12 NADPH + 6 Malonyl-acyl-carrierprotein- + Fatty Acid (n-C5:0 ACP) → 6 H2O + 6 CO2 + 12 NADP + 6 ACP + heptadecanoyl-ACP (n-C17:0ACP)  (cytosol)
   Genes: QQR11103_1 or QQR12979_1

44. MALONYL-ACPDECARBOX-RXN (rxn27984_c0), EC 2.3.1.179, 2.3.1.41
   H+ + Malonyl-acyl-carrierprotein- → CO2 + Acetyl-ACP  (cytosol)
   Genes: QQR11103_1 or QQR12979_1

45. Acyl-[acyl-carrier-protein]:malonyl-[acyl-carrier-protein] C-acyltransferase (decarboxylating) (rxn05347_c0), EC 2.3.1.180
   H+ + Malonyl-acyl-carrierprotein- + Acetyl-ACP → CO2 + Acetoacetyl-ACP + ACP  (cytosol)
   Genes: QQR11098_1 or QQR11103_1 or QQR11284_1 or QQR11360_1 or QQR12979_1
   KEGG R04355; MetaNetX MNXR100912